One subsystem of Gut microbiome atlas model msp_1788, a genome-scale metabolic model of Lachnoanaerobaculum saburreum 2 (metagenomic species pangenome msp_1788): 5 reactions.
The model file names no subsystems; reactions are grouped by the subsystem or pathway that their identifiers have in BiGG, VMH, KEGG or MetaCyc, so a group may be only a fragment of its pathway.

reaction | equation | compartment | EC | gene rule | PMID
butyraldehyde:NAD+ oxidoreductase (CoA-acetylating) | NAD + CoA + Butanal => NADH + H+ + Butyryl-CoA | cytosol | 1.2.1.10, 1.2.1.57 | - | -
Butanoyl-CoA:acetate CoA-transferase | Acetate + Butyryl-CoA => Acetyl-CoA + Butyrate | cytosol | 2.8.3.8 | - | -
(E)-Glutaconate CoA-transferase | Acetyl-CoA + 2-Hydroxyglutarate <=> Acetate + 2-Hydroxyglutaryl-CoA | cytosol | 2.8.3.12 | - | -
rxn02768 | H2O + Glutaconyl-1-CoA <=> 2-Hydroxyglutaryl-CoA | cytosol | 4.2.1.- | - | -
3-Butyn-1-al:NAD+ oxidoreductase | H2O + NAD + 3-Butyn-1-al => NADH + 2 H+ + 3-Butynoate | cytosol | 1.2.1.3 | - | -

Subsystem: Butanoate metabolism